Tyrosine metabolism - Serratia sp. NGAS9
KEGG pathway sern00350
Organism: Serratia sp. NGAS9 (Prokaryotes > Bacteria > Enterobacteria > Serratia)
Genes are placed on KEGG's reference pathway by orthology. The organism may not use every step.
Only part of this genome's gene assignments is listed here.
Class: Metabolism > Amino acid metabolism

Reactions:
  L-Tyrosine <=> 3-(4-Hydroxyphenyl)pyruvate. L-Tyrosine + 2-Oxoglutarate <=> 3-(4-Hydroxyphenyl)pyruvate + L-Glutamate (R00734, EC 2.6.1.9). Catalysed by histidinol-phosphate aminotransferase: hisC (GUC32_07645).
  4-Maleylacetoacetate <=> 4-Fumarylacetoacetate (R03181, EC 5.2.1.2). Catalysed by maleylacetoacetate isomerase: maiA (GUC32_16700).
  2-Hydroxy-5-carboxymethylmuconate semialdehyde <=> 5-Carboxymethyl-2-hydroxymuconate. 2-Hydroxy-5-carboxymethylmuconate semialdehyde + NAD+ + H2O <=> 5-Carboxymethyl-2-hydroxymuconate + NADH + H+ (R04418, EC 1.2.1.60). Catalysed by 5-carboxymethyl-2-hydroxymuconic-semialdehyde dehydrogenase: hpaE (GUC32_02765).
  3,4-Dihydroxyphenylacetaldehyde => 3,4-Dihydroxyphenylacetate. 3,4-Dihydroxyphenylacetaldehyde + NAD+ + H2O <=> 3,4-Dihydroxyphenylacetate + NADH + H+ (R03300, EC 1.2.1.39). Catalysed by phenylacetaldehyde dehydrogenase: GUC32_04330.
  4-Hydroxyphenylacetaldehyde <=> 4-Hydroxyphenylacetate. 4-Hydroxyphenylacetaldehyde + NAD+ + H2O <=> 4-Hydroxyphenylacetate + NADH + H+ (R02695, EC 1.2.1.39). Catalysed by phenylacetaldehyde dehydrogenase: GUC32_04330.
  2,5-Dihydroxybenzoate => Maleylpyruvate. 2,5-Dihydroxybenzoate + Oxygen <=> Maleylpyruvate (R02656, EC 1.13.11.4). Catalysed by gentisate 1,2-dioxygenase: gtdA (GUC32_16710).
  4-Hydroxyphenylacetate => 3,4-Dihydroxyphenylacetate. 4-Hydroxyphenylacetate + Oxygen + NADH + H+ <=> 3,4-Dihydroxyphenylacetate + NAD+ + H2O (R02698, EC 1.14.14.9). Catalysed by 4-hydroxyphenylacetate 3-monooxygenase: hpaB (GUC32_02800); flavin reductase (NADH): hpaC (GUC32_02805).
  2-Hydroxyhepta-2,4-dienedioate => 2,4-Dihydroxyhept-2-enedioate. 2-Hydroxyhepta-2,4-dienedioate + H2O <=> 2,4-Dihydroxyhept-2-enedioate (R06897, EC 4.2.1.-). Catalysed by 2-oxo-hept-3-ene-1,7-dioate hydratase: hpaH (GUC32_02780).
  2,4-Dihydroxyhept-2-enedioate => Succinate semialdehyde. Succinate semialdehyde + Pyruvate <=> 2,4-Dihydroxyhept-2-enedioate (R01647, EC 4.1.2.52). Catalysed by 4-hydroxy-2-oxoheptanedioate aldolase: hpaI (GUC32_02785).
  2-Oxohept-3-enedioate => 2,4-Dihydroxyhept-2-enedioate. 2-Oxohept-3-enedioate + H2O <=> 2,4-Dihydroxyhept-2-enedioate (R04132, EC 4.2.1.-). Catalysed by 2-oxo-hept-3-ene-1,7-dioate hydratase: hpaH.
  3-Hydroxyphenylacetate => 3,4-Dihydroxyphenylacetate. 3-Hydroxyphenylacetate + Oxygen + NADH + H+ <=> 3,4-Dihydroxyphenylacetate + NAD+ + H2O (R03299, EC 1.14.14.9). Catalysed by 4-hydroxyphenylacetate 3-monooxygenase: hpaB; flavin reductase (NADH): hpaC.
  3,4-Dihydroxyphenylethyleneglycol <=> 3,4-Dihydroxymandelaldehyde. 3,4-Dihydroxyphenylethyleneglycol + NAD+ <=> 3,4-Dihydroxymandelaldehyde + NADH + H+ (R04880, EC 1.1.1.1). Catalysed by acetaldehyde dehydrogenase / alcohol dehydrogenase: adhE (GUC32_13340); alcohol dehydrogenase, propanol-preferring: adhP (GUC32_11785).
